D-Glutamine and D-glutamate metabolism in Dorea formicigenerans (metagenomic species pangenome msp_0506)
Subsystem of Gut microbiome atlas model msp_0506, a genome-scale metabolic model of Dorea formicigenerans (metagenomic species pangenome msp_0506). It holds 3 reactions.
The model file names no subsystems; reactions are grouped by the subsystem or pathway that their identifiers have in BiGG, VMH, KEGG or MetaCyc, so a group may be only a fragment of its pathway.

reaction | equation | compartment | EC | gene rule | PMID
L-Glutamate racemase | L-Glutamate <-> D-Glutamate | cytosol | 5.1.1.3 | - | -
UDP-N-acetylmuramoyl-L-alanine:D-glutamate ligase(ADP-forming) | ATP + D-Glutamate + UDP-N-acetylmuramoyl-L-alanine -> ADP + Phosphate + H+ + UDP-N-acetylmuramoyl-L-alanyl-D-glutamate | cytosol | 6.3.2.9 | - | -
UDP-N-acetylmuramate:L-alanine ligase (ADP-forming) | ATP + L-Alanine + UDP-MurNAc -> ADP + Phosphate + H+ + UDP-N-acetylmuramoyl-L-alanine | cytosol | 6.3.2.8 | - | -